blankName (saracardoso/Metabolic_Models): genome-scale metabolic model of Homo sapiens
File 32_scrEXT009_Memory CD4 Tcells.xml.gz in the GitHub repository saracardoso/Metabolic_Models.

The model has 11894 reactions, 7131 metabolites and 3052 genes. Metabolites by compartment: cytosol 2708, extracellular 1599, mitochondria 817, endoplasmic reticulum 783, peroxisome 422, lysosome 395, Golgi apparatus 286, nucleus 120, inner mitochondria 1.

Subsystems (reactions, genes):
- Transport reactions: 4034, 586
- Exchange/demand reactions: 1497, 0
- Drug metabolism: 572, 55
- Fatty acid oxidation: 455, 65
- Peptide metabolism: 242, 0
- Bile acid biosynthesis: 230, 97
- Formation and hydrolysis of cholesterol esters: 173, 4
- Leukotriene metabolism: 169, 205
- Carnitine shuttle (endoplasmic reticular): 131, 7
- Xenobiotics metabolism: 122, 98
- Sphingolipid metabolism: 120, 134
- Nucleotide metabolism: 118, 159
- Arachidonic acid metabolism: 118, 107
- Carnitine shuttle (mitochondrial): 112, 8
- Phenylalanine, tyrosine and tryptophan biosynthesis: 106, 109
- Purine metabolism: 104, 138
- Glycerophospholipid metabolism: 94, 109
- Inositol phosphate metabolism: 87, 108
- N-glycan metabolism: 84, 69
- Keratan sulfate degradation: 76, 13
- Omega-3 fatty acid metabolism: 75, 53
- Glycerolipid metabolism: 74, 66
- Pyrimidine metabolism: 73, 75
- Steroid metabolism: 73, 92
- Fatty acid activation (cytosolic): 67, 17
- Arginine and proline metabolism: 65, 53
- Glycine, serine and threonine metabolism: 63, 50
- Retinol metabolism: 63, 99
- Fatty acid biosynthesis: 62, 22
- Acyl-CoA hydrolysis: 62, 8
- Estrogen metabolism: 62, 71
- Folate metabolism: 62, 18
- Prostaglandin biosynthesis: 61, 39
- Beta oxidation of even-chain fatty acids (mitochondrial): 59, 13
- Keratan sulfate biosynthesis: 59, 22
- Cholesterol metabolism: 57, 31
- Carnitine shuttle (cytosolic): 56, 3
- Fatty acid activation (endoplasmic reticular): 55, 11
- Tyrosine metabolism: 53, 40
- Miscellaneous: 53, 68
- Valine, leucine, and isoleucine metabolism: 52, 48
- Beta oxidation of even-chain fatty acids (peroxisomal): 50, 9
- Blood group biosynthesis: 49, 16
- Tricarboxylic acid cycle and glyoxylate/dicarboxylate metabolism: 47, 53
- Chondroitin / heparan sulfate biosynthesis: 45, 44
- Vitamin E metabolism: 45, 55
- Chondroitin sulfate degradation: 44, 17
- Glycolysis / Gluconeogenesis: 40, 81
- Cysteine and methionine metabolism: 40, 39
- Glycosphingolipid biosynthesis-lacto and neolacto series: 40, 25
- Omega-6 fatty acid metabolism: 39, 38
- Starch and sucrose metabolism: 38, 31
- Beta oxidation of unsaturated fatty acids (n-9) (peroxisomal): 38, 9
- Beta oxidation of odd-chain fatty acids (mitochondrial): 38, 12
- Alanine, aspartate and glutamate metabolism: 37, 37
- Lysine metabolism: 37, 46
- Protein degradation: 35, 21
- Pyruvate metabolism: 33, 47
- Bile acid recycling: 33, 16
- Amino sugar and nucleotide sugar metabolism: 32, 31
- Fatty acid biosynthesis (unsaturated): 32, 15
- Glycosphingolipid biosynthesis-ganglio series: 32, 24
- Nicotinate and nicotinamide metabolism: 32, 48
- Fatty acid biosynthesis (even-chain): 30, 6
- Eicosanoid metabolism: 30, 32
- Heparan sulfate degradation: 30, 13
- Pentose phosphate pathway: 29, 29
- Fatty acid biosynthesis (odd-chain): 29, 1
- Linoleate metabolism: 29, 61
- Androgen metabolism: 29, 23
- Glycosylphosphatidylinositol (GPI)-anchor biosynthesis: 29, 25
- Vitamin D metabolism: 28, 10
- Cholesterol biosynthesis 1 (Bloch pathway): 27, 21
- Biopterin metabolism: 27, 12
- Pool reactions: 25, 19
- Protein assembly: 24, 13
- Beta oxidation of poly-unsaturated fatty acids (mitochondrial): 22, 11
- Galactose metabolism: 21, 29
- Propanoate metabolism: 21, 45
- Acylglycerides metabolism: 21, 39
- Beta oxidation of phytanic acid (peroxisomal): 21, 24
- Beta oxidation of unsaturated fatty acids (n-9) (mitochondrial): 21, 14
- Glycosphingolipid metabolism: 21, 78
- Isolated: 21, 474
- Aminoacyl-tRNA biosynthesis: 20, 20
- Fatty acid elongation (even-chain): 20, 15
- O-glycan metabolism: 19, 33
- Beta oxidation of di-unsaturated fatty acids (n-6) (peroxisomal): 19, 11
- Beta oxidation of di-unsaturated fatty acids (n-6) (mitochondrial): 19, 16
- Pantothenate and CoA biosynthesis: 19, 15
- Porphyrin metabolism: 18, 18
- Fructose and mannose metabolism: 17, 27
- Glutathione metabolism: 17, 33
- Beta oxidation of unsaturated fatty acids (n-7) (mitochondrial): 17, 14
- Cholesterol biosynthesis 3 (Kandustch-Russell pathway): 16, 9
- Pentose and glucuronate interconversions: 15, 13
- Histidine metabolism: 15, 45
- Tryptophan metabolism: 14, 19
- Biotin metabolism: 14, 4
- Beta-alanine metabolism: 13, 19
- Beta oxidation of branched-chain fatty acids (mitochondrial): 13, 10
- Serotonin and melatonin biosynthesis: 13, 29
- Metabolism of other amino acids: 12, 9
- Fatty acid elongation (odd-chain): 12, 15
- Fatty acid desaturation (even-chain): 12, 6
- Dietary fiber binding: 12, 0
- Glucocorticoid biosynthesis: 11, 8
- Ascorbate and aldarate metabolism: 11, 8
- Vitamin B6 metabolism: 11, 8
- Oxidative phosphorylation: 10, 100
- ROS detoxification: 10, 4
- Terpenoid backbone biosynthesis: 10, 8
- Glycosphingolipid biosynthesis-globo series: 10, 13
- Ubiquinone synthesis: 10, 3
- Artificial reactions: 9, 0
- Protein modification: 8, 205
- Sulfur metabolism: 8, 7
- C5-branched dibasic acid metabolism: 8, 3
- Carnitine shuttle (peroxisomal): 8, 7
- Beta oxidation of unsaturated fatty acids (n-7) (peroxisomal): 8, 9
- Ether lipid metabolism: 8, 40
- Phosphatidylinositol phosphate metabolism: 8, 9
- Butanoate metabolism: 7, 18
- Riboflavin metabolism: 6, 13
- Thiamine metabolism: 6, 3
- Vitamin A metabolism: 6, 7
- Phenylalanine metabolism: 6, 3
- Cholesterol biosynthesis 2: 4, 3
- Heme synthesis: 4, 2
- Vitamin B12 metabolism: 3, 2
- Heme degradation: 3, 3
- CoA synthesis: 3, 1
- Fatty acid desaturation (odd-chain): 2, 2
- Urea cycle: 2, 1
- Hippurate metabolism: 2, 0
- Lipoic acid metabolism: 1, 1
- Beta oxidation of odd-chain fatty acids (peroxisomal): 1, 0
- Vitamin C metabolism: 1, 0
- Vitamin B2 metabolism: 1, 1
- CoA catabolism: 1, 0

Biomass reaction Protein pool for biomass reaction: 0.0721 glycyl-tRNA(gly) + 0.0801 L-alanyl-tRNA(ala) + 0.0512 L-arginyl-tRNA(arg) + 0.0375 L-asparaginyl-tRNA(asn) + 0.0556 L-aspartyl-tRNA(asp) + 0.0183 L-cysteinyl-tRNA(cys) + 0.0428 L-glutaminyl-tRNA(gln) + 0.0783 L-glutamyl-tRNA(glu) + 0.0228 L-histidyl-tRNA(his) + 0.0442 L-isoleucyl-tRNA(ile) + 0.0911 L-leucyl-tRNA(leu) + 0.0719 L-lysyl-tRNA(lys) + 0.0222 L-methionyl-tRNA(met) + 0.0368 L-phenylalanyl-tRNA(phe) + 0.051 L-prolyl-tRNA(pro) + 0.0661 L-seryl-tRNA(ser) + 0.0535 L-threonyl-tRNA(thr) + 0.0098 L-tryptophanyl-tRNA(trp) + 0.0281 L-tyrosyl-tRNA(tyr) + 0.0667 L-valyl-tRNA(val) => 0.0801 tRNA(ala) + 0.0512 tRNA(arg) + 0.0375 tRNA(asn) + 0.0556 tRNA(asp) + 0.0183 tRNA(cys) + 0.0428 tRNA(gln) + 0.0783 tRNA(glu) + 0.0721 tRNA(gly) + 0.0228 tRNA(his) + 0.0442 tRNA(ile) + 0.0911 tRNA(leu) + 0.0719 tRNA(lys) + 0.0222 tRNA(met) + 0.0368 tRNA(phe) + 0.051 tRNA(pro) + 0.0661 tRNA(ser) + 0.0535 tRNA(thr) + 0.0098 tRNA(trp) + 0.0281 tRNA(tyr) + 0.0667 tRNA(val) + protein pool biomass

Biomass reaction Lipid pool for biomass reaction: 0.1155 cholesterol + 0.0115 cholesterol-ester pool + 0.0205 CL pool + 0.5029 PC-LD pool + 0.1905 PE-LD pool + 0.0692 PI pool + 0.019 PS-LD pool + 0.0613 SM pool + 0.0096 PG-CL pool => lipid pool biomass